KBase model GCF_000243115.2: Phenylalanine, tyrosine and tryptophan biosynthesis
Organism: Niabella soli DSM 19437
19 reactions and 18 genes.
The model file names no subsystems; reactions are grouped by the subsystem or pathway that their identifiers have in BiGG, VMH, KEGG or MetaCyc, so a group may be only a fragment of its pathway.

- ATP + Shikimate <-> ADP + H+ + 3-phosphoshikimate in the cytosol. ATP:shikimate 3-phosphotransferase (EC 2.7.1.71), encoded by NIASO_RS00065.
- Phosphoenolpyruvate + 3-phosphoshikimate <-> Phosphate + 5-O--1-Carboxyvinyl-3-phosphoshikimate in the cytosol. Phosphoenolpyruvate:3-phosphoshikimate 5-O-(1-carboxyvinyl)-transferase (EC 2.5.1.19), encoded by NIASO_RS01065.
- 5-O--1-Carboxyvinyl-3-phosphoshikimate -> Phosphate + Chorismate in the cytosol. 5-O-(1-Carboxyvinyl)-3-phosphoshikimate phosphate-lyase (chorismate-forming) (EC 4.2.3.5), encoded by NIASO_RS01070.
- L-Glutamine + Chorismate -> Pyruvate + L-Glutamate + H+ + Anthranilate in the cytosol. Chorismate pyruvate-lyase (amino-accepting) (EC 4.1.3.27), encoded by NIASO_RS17655 and NIASO_RS17660.
- Anthranilate + PRPP -> PPi + H+ + N-5-phosphoribosyl-anthranilate in the cytosol. N-(5-Phospho-D-ribosyl)anthranilate:pyrophosphate phosphoribosyl-transferase (EC 2.4.2.18), encoded by NIASO_RS17665.
- N-5-phosphoribosyl-anthranilate <-> 1-(2-carboxyphenylamino)-1-deoxyribulose 5-phosphate in the cytosol. N-(5-Phospho-beta-D-ribosyl)anthranilate ketol-isomerase (EC 5.3.1.24), encoded by NIASO_RS17675.
- H+ + 1-(2-carboxyphenylamino)-1-deoxyribulose 5-phosphate -> H2O + CO2 + Indoleglycerol phosphate in the cytosol. 1-(2-Carboxyphenylamino)-1-deoxy-D-ribulose-5-phosphate carboxy-lyase(cyclizing) (EC 4.1.1.48), encoded by NIASO_RS17670.
- Indoleglycerol phosphate <-> Glyceraldehyde3-phosphate + indol in the cytosol. (1S,2R)-1-C-(indol-3-yl)glycerol 3-phosphate D-glyceraldehyde-3-phosphate-lyase (EC 4.1.2.8, 4.2.1.20), encoded by NIASO_RS17730 and NIASO_RS17735.
- L-Serine + indol -> H2O + L-Tryptophan in the cytosol. L-serine hydro-lyase (adding indole; L-tryptophan-forming) (EC 4.2.1.122, 4.2.1.20), encoded by NIASO_RS17730 and NIASO_RS17735.
- NH3 + Chorismate -> H2O + Pyruvate + H+ + Anthranilate in the cytosol. chorismate pyruvate-lyase (amino-accepting; anthranilate-forming) (EC 4.1.3.27), encoded by NIASO_RS17655 and NIASO_RS17660.
- Chorismate -> Prephenate in the cytosol. Chorismate pyruvatemutase (EC 5.4.99.5), no gene assigned.
- NAD + Prephenate -> NADH + CO2 + p-hydroxyphenylpyruvate in the cytosol. Prephenate:NAD+ oxidoreductase(decarboxylating) (EC 1.3.1.12), encoded by NIASO_RS01050.
- NADP + Prephenate -> NADPH + CO2 + p-hydroxyphenylpyruvate in the cytosol. Prephenate:NADP+ oxidoreductase(decarboxylating) (EC 1.3.1.13), encoded by NIASO_RS01050.
- H+ + Prephenate -> H2O + CO2 + Phenylpyruvate in the cytosol. prephenate hydro-lyase (decarboxylating; phenylpyruvate-forming) (EC 4.2.1.51, 4.2.1.91), encoded by NIASO_RS01040.
- Oxaloacetate + Pretyrosine <-> L-Aspartate + Prephenate in the cytosol. L-arogenate:2-oxoglutarate aminotransferase (EC 2.6.1.57, 2.6.1.78), encoded by NIASO_RS01045.
- NADP + Shikimate <-> NADPH + H+ + 3-Dehydroshikimate in the cytosol. Shikimate:NADP+ 3-oxidoreductase (EC 1.1.1.25, 1.1.1.282), encoded by NIASO_RS10395.
- H2O + Phosphoenolpyruvate + D-Erythrose4-phosphate -> Phosphate + DAHP in the cytosol. Phosphoenolpyruvate:D-erythrose-4-phosphate C-(1-carboxyvinyl)transferase (phosphate hydrolysing, 2-carboxy-2-oxoethyl-forming) (EC 2.5.1.54, 4.1.2.15), encoded by NIASO_RS01055.
- DAHP -> Phosphate + 5-Dehydroquinate in the cytosol. 2-Dehydro-3-deoxy-D-arabino-heptonate 7-phosphate phosphate-lyase (cyclyzing) (EC 4.2.3.4), encoded by NIASO_RS01060 and NIASO_RS03070.
- 5-Dehydroquinate -> H2O + 3-Dehydroshikimate in the cytosol. 3-Dehydroquinate hydro-lyase (EC 4.2.1.10), encoded by NIASO_RS02325.

Genes: NIASO_RS17730, NIASO_RS17735, NIASO_RS00065, NIASO_RS01050, NIASO_RS01060, NIASO_RS03070, NIASO_RS17655, NIASO_RS17660, NIASO_RS10395, NIASO_RS01040, NIASO_RS01070, NIASO_RS01045, NIASO_RS17675, NIASO_RS17665, NIASO_RS01065, NIASO_RS02325, NIASO_RS01055, NIASO_RS17670